iJN746 (mtefagh/sparseQFCA.jl): Nitrogen metabolism
Organism: Pseudomonas putida KT2440
3 reactions and 34 genes.
The model file names no subsystems; reactions are grouped by the subsystem or pathway that their identifiers have in BiGG, VMH, KEGG or MetaCyc, so a group may be only a fragment of its pathway.

reaction | equation | compartment | EC | gene rule | PMID
Carboxylic acid dissociation | CO2 + H2O ⇌ H+ + Bicarbonate | cytosol | - | PP_0100 | -
Carbamate kinase | 4.37032 2-Hydroxy-3-oxopropanoate [cytosol] + 112.509 3,4-dihydroxybenzaldehyde [cytosol] + 103.537 C'-(3-Indolyl)-glycerol 3-phosphate [cytosol] + 3.63798e-12 3-Methyl-2-oxobutanoate [cytosol] + 167.929 4-Hydroxybenzaldehyde [cytosol] + 7.78406 2-Oxoglutarate [cytosol] + 2.88803 ATP C10H12N5O13P3 [cytosol] + 0.0228881 D-Erythrose 4-phosphate [cytosol] + 4.40536e-13 FADH2 [cytosol] + 289.132 H2O [cytosol] + 3.14986 Tetrahydropteroyltri L glutamate C24H34N8O12 [cytosol] + 264.921 NAD+ [cytosol] + 2.22045e-16 NADPH [cytosol] + 15.2303 O2 [cytosol] + 6.21862 5-Phospho-alpha-D-ribose 1-diphosphate [cytosol] + 9.51334 Ubiquinone-8 [cytosol] + 1.77636e-15 L-Serine [cytosol] + 9.51334 Succinate [cytosol] + 56.471 Taurine C2H7NO3S [extracellular space] + 48.3188 L-Threonine [cytosol] + 8.88178e-16 Toluene [cytosol] + 2.22045e-16 Oxidized thioredoxin [cytosol] + 7.78406 L-Tyrosine [cytosol] + 6.21862 Uracil [cytosol] + 9.63414 Urocanate C6H5N2O2 [cytosol] + 5.88252 Urea CH4N2O [cytosol] + 1.88803 L-Valine [periplasm] + 4.08398 Vanillin [cytosol] + 36.2518 Vanillin [extracellular space] + 11.1464 Vanillate [cytosol] + 2.50702 Vanillate [extracellular space] + 2.43532 Xanthosine [cytosol] + 0.0228881 D-Xylulose 5-phosphate [cytosol] ⇌ 34.5888 2-Oxobutanoate [cytosol] + 127.74 3,4-Dihydroxybenzoate [cytosol] + 7.78406 3-(4-Hydroxyphenyl)pyruvate [cytosol] + 167.929 4-Hydroxybenzoate [cytosol] + 9.63414 4-Imidazolone-5-propanoate [cytosol] + 13.73 Acetaldehyde [cytosol] + 2.88803 ADP C10H12N5O10P2 [cytosol] + 8.88178e-16 Benzyl alcohol [cytosol] + Carbamoyl phosphate [cytosol] + 4.88252 CO2 [cytosol] + 0.0228881 D-Fructose 6-phosphate [cytosol] + 4.40536e-13 FAD [cytosol] + 15.2303 Formaldehyde [cytosol] + 9.51334 Fumarate [cytosol] + 103.56 Glyceraldehyde 3-phosphate [cytosol] + 7.78406 L-Glutamate [cytosol] + 13.73 Glycine [cytosol] + 4.37032 (R)-Glycerate [cytosol] + 541.566 H+ [cytosol] + 103.537 Indole [cytosol] + 264.921 NADH [cytosol] + 2.22045e-16 NADP+ [cytosol] + 45.3539 Ammonium [cytosol] + 1.88803 Phosphate [cytosol] + 6.21862 Diphosphate [cytosol] + 9.51334 Ubiquinol-8 [cytosol] + 2.43532 D-Ribose [cytosol] + 56.471 Taurine C2H7NO3S [periplasm] + 2.22045e-16 Reduced thioredoxin [cytosol] + 1.77636e-15 L-Tryptophan [cytosol] + 6.21862 UMP C9H11N2O9P [cytosol] + 1.88803 L-Valine [cytosol] + 36.2518 Vanillin [periplasm] + 2.50702 Vanillate [periplasm] + 2.43532 Xanthine [cytosol] | several | 2.7.2.2 | PP_0999 and PP_4190 and PP_4191 and PP_4192 and PP_4193 and PP_4190 and PP_4191 and PP_4192 and PP_4193 and PP_0234 and PP_0321 and PP_5149 and PP_4965 and PP_5069 and PP_0083 and PP_0082 and PP_4299 and PP_3590 and PP_0746 and PP_5033 and PP_2843 and PP_2844 and PP_2845 and PP_3511 and PP_4863 and PP_4864 and PP_4865 and PP_4866 and PP_4867 and PP_3739 and PP_3739 and PP_3357 and PP_3357 and PP_3357 and PP_3736 and PP_3737 and pWW0_129 and pWW0_130 and PP_2460 | -
Glycine cleavage system, cytosol | CO2 + 5,10-Methylenetetrahydrofolate + NADH + Ammonium → Glycine + NAD+ + 5,6,7,8-Tetrahydrofolate | cytosol | 1.4.4.2, 1.8.1.4, 2.1.2.10 | PP_5194 | -

Genes: PP_0100, PP_0999, PP_4190, PP_4191, PP_4192, PP_4193, PP_0234, PP_0321, PP_5149, PP_4965, PP_5069, PP_0083, PP_0082, PP_4299, PP_3590, PP_0746, PP_5033, PP_2843, PP_2844, PP_2845, PP_3511, PP_4863, PP_4864, PP_4865, PP_4866, PP_4867, PP_3739, PP_3357, PP_3736, PP_3737, pWW0_129, pWW0_130, PP_2460, PP_5194